One subsystem of AGORA2 Lachnoclostridium nov ERR2230076, a genome-scale metabolic model of Lachnoclostridium nov ERR2230076, version 2.01: 114 reactions and 122 genes (part 1 of 2).
Reactions are grouped by the subsystem they have in other AGORA2 strains.

- meso-2,6-Diaminoheptanedioate [extracellular] + proton [extracellular] <=> meso-2,6-Diaminoheptanedioate [cytoplasm] + proton [cytoplasm]. meso-2,6-Diaminoheptanedioate transport via proton symport, reversible, no gene assigned.
- Acetaldehyde [extracellular] <=> Acetaldehyde [cytoplasm]. Acetaldehyde Reversible Transport, no gene assigned.
- N-acetyl-D-glucosamine [extracellular] + Phosphoenolpyruvate [cytoplasm] => N-acetyl-D-glucosamine 6-phosphate(2-) [cytoplasm] + Pyruvate [cytoplasm]. N-Acetyl-D-glucosamine transport via PEP:Pyr PTS (EC 2.7.1.69), encoded by unknown genes and ERR2230076.contigs.RAST.CDS.2466.
- Acetate [extracellular] <=> Acetate [cytoplasm]. acetate transporter, no gene assigned.
- Adenosylcobalamin [extracellular] + ATP [cytoplasm] + Water [cytoplasm] => Adenosylcobalamin [cytoplasm] + ADP [cytoplasm] + proton [cytoplasm] + hydrogenphosphate [cytoplasm]. Adenosylcobalamin transport via ABC system, encoded by (ERR2230076.contigs.RAST.CDS.261 or ERR2230076.contigs.RAST.CDS.204 or ERR2230076.contigs.RAST.CDS.3154 or ERR2230076.contigs.RAST.CDS.1099 or ERR2230076.contigs.RAST.CDS.592) and (ERR2230076.contigs.RAST.CDS.203 or ERR2230076.contigs.RAST.CDS.1100 or ERR2230076.contigs.RAST.CDS.593 or ERR2230076.contigs.RAST.CDS.260) and (ERR2230076.contigs.RAST.CDS.205 or ERR2230076.contigs.RAST.CDS.1098 or ERR2230076.contigs.RAST.CDS.262).
- L-alanyl-L-aspartate [extracellular] + ATP [cytoplasm] + Water [cytoplasm] => ADP [cytoplasm] + L-alanyl-L-aspartate [cytoplasm] + proton [cytoplasm] + hydrogenphosphate [cytoplasm]. L-alanyl-L-aspartate transport via ABC system, encoded by ERR2230076.contigs.RAST.CDS.2144 or ERR2230076.contigs.RAST.CDS.2481 or ERR2230076.contigs.RAST.CDS.2126 or ERR2230076.contigs.RAST.CDS.2149 or ERR2230076.contigs.RAST.CDS.1362 or ERR2230076.contigs.RAST.CDS.1227 or ERR2230076.contigs.RAST.CDS.527 or ERR2230076.contigs.RAST.CDS.2151 or ERR2230076.contigs.RAST.CDS.2479 or ERR2230076.contigs.RAST.CDS.1364 or ERR2230076.contigs.RAST.CDS.2142 or ERR2230076.contigs.RAST.CDS.1385 or ERR2230076.contigs.RAST.CDS.2128 or ERR2230076.contigs.RAST.CDS.520 or ERR2230076.contigs.RAST.CDS.2127 or ERR2230076.contigs.RAST.CDS.2150 or ERR2230076.contigs.RAST.CDS.1384 or ERR2230076.contigs.RAST.CDS.2480 or ERR2230076.contigs.RAST.CDS.2145 or ERR2230076.contigs.RAST.CDS.1363 or ERR2230076.contigs.RAST.CDS.519 or ERR2230076.contigs.RAST.CDS.522 or ERR2230076.contigs.RAST.CDS.2153 or ERR2230076.contigs.RAST.CDS.2482 or ERR2230076.contigs.RAST.CDS.2125 or ERR2230076.contigs.RAST.CDS.2146 or ERR2230076.contigs.RAST.CDS.781 or ERR2230076.contigs.RAST.CDS.1360.
- L-alanyl-L-glutamine [extracellular] + ATP [cytoplasm] + Water [cytoplasm] => ADP [cytoplasm] + L-alanyl-L-glutamine [cytoplasm] + proton [cytoplasm] + hydrogenphosphate [cytoplasm]. L-alanyl-L-glutamine transport via ABC system, encoded by ERR2230076.contigs.RAST.CDS.1362 or ERR2230076.contigs.RAST.CDS.1227 or ERR2230076.contigs.RAST.CDS.2126 or ERR2230076.contigs.RAST.CDS.2144 or ERR2230076.contigs.RAST.CDS.2481 or ERR2230076.contigs.RAST.CDS.2149 or ERR2230076.contigs.RAST.CDS.2479 or ERR2230076.contigs.RAST.CDS.527 or ERR2230076.contigs.RAST.CDS.2151 or ERR2230076.contigs.RAST.CDS.2128 or ERR2230076.contigs.RAST.CDS.1385 or ERR2230076.contigs.RAST.CDS.2142 or ERR2230076.contigs.RAST.CDS.1364 or ERR2230076.contigs.RAST.CDS.520 or ERR2230076.contigs.RAST.CDS.2127 or ERR2230076.contigs.RAST.CDS.2150 or ERR2230076.contigs.RAST.CDS.1363 or ERR2230076.contigs.RAST.CDS.1384 or ERR2230076.contigs.RAST.CDS.2480 or ERR2230076.contigs.RAST.CDS.2145 or ERR2230076.contigs.RAST.CDS.781 or ERR2230076.contigs.RAST.CDS.1360 or ERR2230076.contigs.RAST.CDS.2146 or ERR2230076.contigs.RAST.CDS.2125 or ERR2230076.contigs.RAST.CDS.519 or ERR2230076.contigs.RAST.CDS.522 or ERR2230076.contigs.RAST.CDS.2482 or ERR2230076.contigs.RAST.CDS.2153.
- L-alanyl-L-glutamate [extracellular] + ATP [cytoplasm] + Water [cytoplasm] => ADP [cytoplasm] + L-alanyl-L-glutamate [cytoplasm] + proton [cytoplasm] + hydrogenphosphate [cytoplasm]. L-alanyl-L-glutamate transport via ABC system, encoded by ERR2230076.contigs.RAST.CDS.1227 or ERR2230076.contigs.RAST.CDS.1362 or ERR2230076.contigs.RAST.CDS.2149 or ERR2230076.contigs.RAST.CDS.2144 or ERR2230076.contigs.RAST.CDS.2481 or ERR2230076.contigs.RAST.CDS.2126 or ERR2230076.contigs.RAST.CDS.527 or ERR2230076.contigs.RAST.CDS.2151 or ERR2230076.contigs.RAST.CDS.2479 or ERR2230076.contigs.RAST.CDS.1385 or ERR2230076.contigs.RAST.CDS.2142 or ERR2230076.contigs.RAST.CDS.1364 or ERR2230076.contigs.RAST.CDS.2128 or ERR2230076.contigs.RAST.CDS.2150 or ERR2230076.contigs.RAST.CDS.1363 or ERR2230076.contigs.RAST.CDS.1384 or ERR2230076.contigs.RAST.CDS.2480 or ERR2230076.contigs.RAST.CDS.2145 or ERR2230076.contigs.RAST.CDS.520 or ERR2230076.contigs.RAST.CDS.2127 or ERR2230076.contigs.RAST.CDS.2146 or ERR2230076.contigs.RAST.CDS.1360 or ERR2230076.contigs.RAST.CDS.781 or ERR2230076.contigs.RAST.CDS.2153 or ERR2230076.contigs.RAST.CDS.2482 or ERR2230076.contigs.RAST.CDS.519 or ERR2230076.contigs.RAST.CDS.522 or ERR2230076.contigs.RAST.CDS.2125.
- L-alanylglycine [extracellular] + ATP [cytoplasm] + Water [cytoplasm] => ADP [cytoplasm] + L-alanylglycine [cytoplasm] + proton [cytoplasm] + hydrogenphosphate [cytoplasm]. L-alanylglycine transport via ABC system, encoded by ERR2230076.contigs.RAST.CDS.1227 or ERR2230076.contigs.RAST.CDS.1362 or ERR2230076.contigs.RAST.CDS.2149 or ERR2230076.contigs.RAST.CDS.2481 or ERR2230076.contigs.RAST.CDS.2144 or ERR2230076.contigs.RAST.CDS.2126 or ERR2230076.contigs.RAST.CDS.2128 or ERR2230076.contigs.RAST.CDS.1364 or ERR2230076.contigs.RAST.CDS.2142 or ERR2230076.contigs.RAST.CDS.1385 or ERR2230076.contigs.RAST.CDS.2479 or ERR2230076.contigs.RAST.CDS.2151 or ERR2230076.contigs.RAST.CDS.527 or ERR2230076.contigs.RAST.CDS.2150 or ERR2230076.contigs.RAST.CDS.1363 or ERR2230076.contigs.RAST.CDS.1384 or ERR2230076.contigs.RAST.CDS.2480 or ERR2230076.contigs.RAST.CDS.2145 or ERR2230076.contigs.RAST.CDS.520 or ERR2230076.contigs.RAST.CDS.2127 or ERR2230076.contigs.RAST.CDS.2125 or ERR2230076.contigs.RAST.CDS.519 or ERR2230076.contigs.RAST.CDS.522 or ERR2230076.contigs.RAST.CDS.2482 or ERR2230076.contigs.RAST.CDS.2153 or ERR2230076.contigs.RAST.CDS.781 or ERR2230076.contigs.RAST.CDS.1360 or ERR2230076.contigs.RAST.CDS.2146.
- L-alanyl-L-histidine [extracellular] + ATP [cytoplasm] + Water [cytoplasm] => ADP [cytoplasm] + L-alanyl-L-histidine [cytoplasm] + proton [cytoplasm] + hydrogenphosphate [cytoplasm]. L-alanyl-L-histidine transport via ABC system, encoded by ERR2230076.contigs.RAST.CDS.2149 or ERR2230076.contigs.RAST.CDS.2481 or ERR2230076.contigs.RAST.CDS.2144 or ERR2230076.contigs.RAST.CDS.2126 or ERR2230076.contigs.RAST.CDS.1227 or ERR2230076.contigs.RAST.CDS.1362 or ERR2230076.contigs.RAST.CDS.2479 or ERR2230076.contigs.RAST.CDS.2151 or ERR2230076.contigs.RAST.CDS.527 or ERR2230076.contigs.RAST.CDS.2128 or ERR2230076.contigs.RAST.CDS.2142 or ERR2230076.contigs.RAST.CDS.1364 or ERR2230076.contigs.RAST.CDS.1385 or ERR2230076.contigs.RAST.CDS.2127 or ERR2230076.contigs.RAST.CDS.520 or ERR2230076.contigs.RAST.CDS.1363 or ERR2230076.contigs.RAST.CDS.2480 or ERR2230076.contigs.RAST.CDS.2145 or ERR2230076.contigs.RAST.CDS.1384 or ERR2230076.contigs.RAST.CDS.2150 or ERR2230076.contigs.RAST.CDS.1360 or ERR2230076.contigs.RAST.CDS.781 or ERR2230076.contigs.RAST.CDS.2146 or ERR2230076.contigs.RAST.CDS.2125 or ERR2230076.contigs.RAST.CDS.2153 or ERR2230076.contigs.RAST.CDS.2482 or ERR2230076.contigs.RAST.CDS.522 or ERR2230076.contigs.RAST.CDS.519.
- L-alanyl-L-leucine [extracellular] + ATP [cytoplasm] + Water [cytoplasm] => ADP [cytoplasm] + L-alanyl-L-leucine [cytoplasm] + proton [cytoplasm] + hydrogenphosphate [cytoplasm]. L-alanyl-L-leucine transport via ABC system, encoded by ERR2230076.contigs.RAST.CDS.2126 or ERR2230076.contigs.RAST.CDS.2481 or ERR2230076.contigs.RAST.CDS.2144 or ERR2230076.contigs.RAST.CDS.2149 or ERR2230076.contigs.RAST.CDS.1362 or ERR2230076.contigs.RAST.CDS.1227 or ERR2230076.contigs.RAST.CDS.2479 or ERR2230076.contigs.RAST.CDS.527 or ERR2230076.contigs.RAST.CDS.2151 or ERR2230076.contigs.RAST.CDS.2128 or ERR2230076.contigs.RAST.CDS.1385 or ERR2230076.contigs.RAST.CDS.2142 or ERR2230076.contigs.RAST.CDS.1364 or ERR2230076.contigs.RAST.CDS.2145 or ERR2230076.contigs.RAST.CDS.2480 or ERR2230076.contigs.RAST.CDS.1384 or ERR2230076.contigs.RAST.CDS.1363 or ERR2230076.contigs.RAST.CDS.2150 or ERR2230076.contigs.RAST.CDS.2127 or ERR2230076.contigs.RAST.CDS.520 or ERR2230076.contigs.RAST.CDS.522 or ERR2230076.contigs.RAST.CDS.519 or ERR2230076.contigs.RAST.CDS.2153 or ERR2230076.contigs.RAST.CDS.2482 or ERR2230076.contigs.RAST.CDS.2125 or ERR2230076.contigs.RAST.CDS.2146 or ERR2230076.contigs.RAST.CDS.781 or ERR2230076.contigs.RAST.CDS.1360.
- L-alanyl-L-threonine [extracellular] + ATP [cytoplasm] + Water [cytoplasm] => ADP [cytoplasm] + L-alanyl-L-threonine [cytoplasm] + proton [cytoplasm] + hydrogenphosphate [cytoplasm]. L-alanyl-L-threonine transport via ABC system, encoded by ERR2230076.contigs.RAST.CDS.2481 or ERR2230076.contigs.RAST.CDS.2144 or ERR2230076.contigs.RAST.CDS.2126 or ERR2230076.contigs.RAST.CDS.2149 or ERR2230076.contigs.RAST.CDS.1362 or ERR2230076.contigs.RAST.CDS.1227 or ERR2230076.contigs.RAST.CDS.2479 or ERR2230076.contigs.RAST.CDS.527 or ERR2230076.contigs.RAST.CDS.2151 or ERR2230076.contigs.RAST.CDS.2128 or ERR2230076.contigs.RAST.CDS.1385 or ERR2230076.contigs.RAST.CDS.2142 or ERR2230076.contigs.RAST.CDS.1364 or ERR2230076.contigs.RAST.CDS.520 or ERR2230076.contigs.RAST.CDS.2127 or ERR2230076.contigs.RAST.CDS.2150 or ERR2230076.contigs.RAST.CDS.1363 or ERR2230076.contigs.RAST.CDS.1384 or ERR2230076.contigs.RAST.CDS.2480 or ERR2230076.contigs.RAST.CDS.2145 or ERR2230076.contigs.RAST.CDS.2125 or ERR2230076.contigs.RAST.CDS.519 or ERR2230076.contigs.RAST.CDS.522 or ERR2230076.contigs.RAST.CDS.2482 or ERR2230076.contigs.RAST.CDS.2153 or ERR2230076.contigs.RAST.CDS.781 or ERR2230076.contigs.RAST.CDS.1360 or ERR2230076.contigs.RAST.CDS.2146.
- L-alanine [extracellular] + proton [extracellular] <=> L-alanine [cytoplasm] + proton [cytoplasm]. L-Alanine Reversible Transport via Proton Symport, encoded by ERR2230076.contigs.RAST.CDS.2233.
- Arbutin [extracellular] + Phosphoenolpyruvate [cytoplasm] => Arbutin 6-phosphate [cytoplasm] + Pyruvate [cytoplasm]. arbutin transport via PEP:Pyr PTS, encoded by unknown genes and ERR2230076.contigs.RAST.CDS.2466.
- L-arabinose [extracellular] + ATP [cytoplasm] + Water [cytoplasm] => ADP [cytoplasm] + L-arabinose [cytoplasm] + proton [cytoplasm] + hydrogenphosphate [cytoplasm]. L-arabinose transport via ABC system (EC 3.6.3.17), encoded by ((ERR2230076.contigs.RAST.CDS.1761 or ERR2230076.contigs.RAST.CDS.2570 or ERR2230076.contigs.RAST.CDS.2996) and ERR2230076.contigs.RAST.CDS.2417 and (ERR2230076.contigs.RAST.CDS.2569 or ERR2230076.contigs.RAST.CDS.2997 or ERR2230076.contigs.RAST.CDS.1760)) or ERR2230076.contigs.RAST.CDS.1006 or (unknown gene and ERR2230076.contigs.RAST.CDS.3142 and unknown gene).
- ATP [cytoplasm] + Biotin [extracellular] + Water [cytoplasm] => ADP [cytoplasm] + Biotin [cytoplasm] + proton [cytoplasm] + hydrogenphosphate [cytoplasm]. Biotin transport via ABC system, encoded by ERR2230076.contigs.RAST.CDS.2834.
- calcium(2+) [extracellular] + proton [cytoplasm] => calcium(2+) [cytoplasm] + proton [extracellular]. Calcium transport via proton antiport, irreversible, no gene assigned.
- ATP [cytoplasm] + Cob(I)alamin [extracellular] + Water [cytoplasm] => ADP [cytoplasm] + Cob(I)alamin [cytoplasm] + proton [cytoplasm] + hydrogenphosphate [cytoplasm]. Cob(1)alamin transport via ABC system (EC 3.6.3.33), encoded by (ERR2230076.contigs.RAST.CDS.261 or ERR2230076.contigs.RAST.CDS.3154 or ERR2230076.contigs.RAST.CDS.204 or ERR2230076.contigs.RAST.CDS.592 or ERR2230076.contigs.RAST.CDS.1099) and unknown gene and (ERR2230076.contigs.RAST.CDS.260 or ERR2230076.contigs.RAST.CDS.203 or ERR2230076.contigs.RAST.CDS.1100 or ERR2230076.contigs.RAST.CDS.593) and (ERR2230076.contigs.RAST.CDS.1098 or ERR2230076.contigs.RAST.CDS.262 or ERR2230076.contigs.RAST.CDS.205).
- ATP [cytoplasm] + Cob(II)alamin [extracellular] + Water [cytoplasm] => ADP [cytoplasm] + Cob(II)alamin [cytoplasm] + proton [cytoplasm] + hydrogenphosphate [cytoplasm]. Cob(II)alamin transport via ABC system, encoded by (ERR2230076.contigs.RAST.CDS.205 or ERR2230076.contigs.RAST.CDS.1098 or ERR2230076.contigs.RAST.CDS.262) and (ERR2230076.contigs.RAST.CDS.593 or ERR2230076.contigs.RAST.CDS.1100 or ERR2230076.contigs.RAST.CDS.203 or ERR2230076.contigs.RAST.CDS.260) and (ERR2230076.contigs.RAST.CDS.204 or ERR2230076.contigs.RAST.CDS.3154 or ERR2230076.contigs.RAST.CDS.261 or ERR2230076.contigs.RAST.CDS.1099 or ERR2230076.contigs.RAST.CDS.592).
- ATP [cytoplasm] + Cadmium [cytoplasm] + Water [cytoplasm] => ADP [cytoplasm] + Cadmium [extracellular] + proton [cytoplasm] + hydrogenphosphate [cytoplasm]. cadmium transport out via ABC system (EC 3.6.3.3, 3.6.3.46), encoded by ERR2230076.contigs.RAST.CDS.1847 or ERR2230076.contigs.RAST.CDS.1188 or ERR2230076.contigs.RAST.CDS.1175 or ERR2230076.contigs.RAST.CDS.458.
- Cadmium [cytoplasm] + proton [extracellular] + potassium [extracellular] <=> Cadmium [extracellular] + proton [cytoplasm] + potassium [cytoplasm]. cadmium transport out via antiport, reversible, encoded by ERR2230076.contigs.RAST.CDS.1150.
- potassium [extracellular] <=> potassium [cytoplasm]. potassium transport via uniport reversible (facilitated diffusion), no gene assigned.
- proton [extracellular] + potassium [cytoplasm] => proton [cytoplasm] + potassium [extracellular]. potassium proton antiporter irreversible, encoded by ERR2230076.contigs.RAST.CDS.2156 or ERR2230076.contigs.RAST.CDS.1249 or ERR2230076.contigs.RAST.CDS.3524 or ERR2230076.contigs.RAST.CDS.1250 or ERR2230076.contigs.RAST.CDS.3523 or ERR2230076.contigs.RAST.CDS.2155.
- proton [extracellular] + potassium [extracellular] + Zinc [cytoplasm] <=> proton [cytoplasm] + potassium [cytoplasm] + Zinc [extracellular]. Zinc transport out via antiport, encoded by ERR2230076.contigs.RAST.CDS.1150.
- ATP [cytoplasm] + L-cysteinylglycine [extracellular] + Water [cytoplasm] => ADP [cytoplasm] + L-cysteinylglycine [cytoplasm] + proton [cytoplasm] + hydrogenphosphate [cytoplasm]. L-cysteinylglycine transport via ABC system, encoded by ERR2230076.contigs.RAST.CDS.1362 or ERR2230076.contigs.RAST.CDS.1227 or ERR2230076.contigs.RAST.CDS.2144 or ERR2230076.contigs.RAST.CDS.2481 or ERR2230076.contigs.RAST.CDS.2126 or ERR2230076.contigs.RAST.CDS.2149 or ERR2230076.contigs.RAST.CDS.2479 or ERR2230076.contigs.RAST.CDS.2151 or ERR2230076.contigs.RAST.CDS.527 or ERR2230076.contigs.RAST.CDS.2128 or ERR2230076.contigs.RAST.CDS.2142 or ERR2230076.contigs.RAST.CDS.1364 or ERR2230076.contigs.RAST.CDS.1385 or ERR2230076.contigs.RAST.CDS.1363 or ERR2230076.contigs.RAST.CDS.2480 or ERR2230076.contigs.RAST.CDS.1384 or ERR2230076.contigs.RAST.CDS.2145 or ERR2230076.contigs.RAST.CDS.2150 or ERR2230076.contigs.RAST.CDS.2127 or ERR2230076.contigs.RAST.CDS.520 or ERR2230076.contigs.RAST.CDS.781 or ERR2230076.contigs.RAST.CDS.1360 or ERR2230076.contigs.RAST.CDS.2146 or ERR2230076.contigs.RAST.CDS.2125 or ERR2230076.contigs.RAST.CDS.519 or ERR2230076.contigs.RAST.CDS.522 or ERR2230076.contigs.RAST.CDS.2482 or ERR2230076.contigs.RAST.CDS.2153.
- Carbon dioxide [extracellular] <=> Carbon dioxide [cytoplasm]. CO2 Transporter via Diffusion, no gene assigned.
- Co2+ [cytoplasm] <=> Co2+ [extracellular]. cobalt transport in/out via permease (no H+), encoded by ERR2230076.contigs.RAST.CDS.3115 or ERR2230076.contigs.RAST.CDS.3409.
- chromate [cytoplasm] + proton [extracellular] <=> chromate [extracellular] + proton [cytoplasm]. chromate transport out via proton antiport, encoded by ERR2230076.contigs.RAST.CDS.2947.
- D-alanine [extracellular] + proton [extracellular] <=> D-alanine [cytoplasm] + proton [cytoplasm]. D-Alanine Transport via Proton Symport, encoded by ERR2230076.contigs.RAST.CDS.2233.
- ATP [cytoplasm] + Dextrin [extracellular] + Water [cytoplasm] => ADP [cytoplasm] + Dextrin [cytoplasm] + proton [cytoplasm] + hydrogenphosphate [cytoplasm]. Dextrin uptake via ABC transporter, no gene assigned.
- ATP [cytoplasm] + 2-deoxy-D-ribose [extracellular] + Water [cytoplasm] => ADP [cytoplasm] + 2-deoxy-D-ribose [cytoplasm] + proton [cytoplasm] + hydrogenphosphate [cytoplasm]. Deoxyribose transport via ABC system, encoded by unknown gene and ERR2230076.contigs.RAST.CDS.2631 and (ERR2230076.contigs.RAST.CDS.2632 or ERR2230076.contigs.RAST.CDS.315) and (ERR2230076.contigs.RAST.CDS.2633 or ERR2230076.contigs.RAST.CDS.2628).
- proton [extracellular] + D-lactate [extracellular] <=> proton [cytoplasm] + D-lactate [cytoplasm]. D-Lactate Transport via Proton Symport, no gene assigned.
- Ethanolamine [extracellular] + proton [extracellular] => Ethanolamine [cytoplasm] + proton [cytoplasm]. Ethanolamine transport in via proton symport, encoded by ERR2230076.contigs.RAST.CDS.2650.
- Ethanol [extracellular] + proton [extracellular] <=> Ethanol [cytoplasm] + proton [cytoplasm]. ethanol reversible transport via proton symport, no gene assigned.
- ATP [cytoplasm] + Fe2+ [extracellular] + Water [cytoplasm] => ADP [cytoplasm] + Fe2+ [cytoplasm] + proton [cytoplasm] + hydrogenphosphate [cytoplasm]. iron (II) transport via ABC system, encoded by ERR2230076.contigs.RAST.CDS.1179 or ERR2230076.contigs.RAST.CDS.961.
- ATP [cytoplasm] + Fe3+ [extracellular] + Water [cytoplasm] => ADP [cytoplasm] + Fe3+ [cytoplasm] + proton [cytoplasm] + hydrogenphosphate [cytoplasm]. iron (III) transport via ABC system (EC 3.6.3.30), no gene assigned.
- ATP [cytoplasm] + 2 Citrate [extracellular] + Fe3+ [extracellular] + Water [cytoplasm] => ADP [cytoplasm] + 2 Citrate [cytoplasm] + Fe3+ [cytoplasm] + proton [cytoplasm] + hydrogenphosphate [cytoplasm]. iron (III) dicitrate transport via ABC system, encoded by ERR2230076.contigs.RAST.CDS.529 or ERR2230076.contigs.RAST.CDS.3155.
- Folate [extracellular] + proton [extracellular] <=> Folate [cytoplasm] + proton [cytoplasm]. Folate Transport via Proton Symport, no gene assigned.
- Formate [extracellular] + proton [extracellular] <=> Formate [cytoplasm] + proton [cytoplasm]. formate transport in via proton symport, encoded by ERR2230076.contigs.RAST.CDS.406.
- D-Fructose [extracellular] + Phosphoenolpyruvate [cytoplasm] => D-Fructose 1-phosphate [cytoplasm] + Pyruvate [cytoplasm]. D-fructose transport via PEP:Pyr PTS, encoded by unknown genes and ERR2230076.contigs.RAST.CDS.2466 and unknown gene.
- galactitol [extracellular] + Phosphoenolpyruvate [cytoplasm] => Galactitol 1-phosphate [cytoplasm] + Pyruvate [cytoplasm]. Galactitol transport via PEP:Pyr PTS, encoded by unknown genes and ERR2230076.contigs.RAST.CDS.2466.
- ATP [cytoplasm] + D-Galactose [extracellular] + Water [cytoplasm] => ADP [cytoplasm] + D-Galactose [cytoplasm] + proton [cytoplasm] + hydrogenphosphate [cytoplasm]. D-galactose transport via ABC system (EC 3.6.3.17), encoded by ERR2230076.contigs.RAST.CDS.316 and unknown gene and (ERR2230076.contigs.RAST.CDS.317 or ERR2230076.contigs.RAST.CDS.310).
- D-Glucosamine [extracellular] + Phosphoenolpyruvate [cytoplasm] => D-Glucosamine 6-phosphate [cytoplasm] + Pyruvate [cytoplasm]. D-glucosamine transport via PEP:Pyr PTS, encoded by unknown gene and ERR2230076.contigs.RAST.CDS.2466.
- ATP [cytoplasm] + D-glucose [extracellular] + Water [cytoplasm] => ADP [cytoplasm] + D-glucose [cytoplasm] + proton [cytoplasm] + hydrogenphosphate [cytoplasm]. D-glucose transport via ABC system (EC 3.6.3.17), encoded by ((ERR2230076.contigs.RAST.CDS.2570 or ERR2230076.contigs.RAST.CDS.1761 or ERR2230076.contigs.RAST.CDS.2996) and (ERR2230076.contigs.RAST.CDS.1760 or ERR2230076.contigs.RAST.CDS.2997 or ERR2230076.contigs.RAST.CDS.2569) and ERR2230076.contigs.RAST.CDS.2417) or ERR2230076.contigs.RAST.CDS.1006.
- D-glucose [extracellular] + Phosphoenolpyruvate [cytoplasm] => D-Glucose 6-phosphate [cytoplasm] + Pyruvate [cytoplasm]. D-glucose transport via PEP:Pyr PTS, encoded by (ERR2230076.contigs.RAST.CDS.2463 and ERR2230076.contigs.RAST.CDS.2463 and ERR2230076.contigs.RAST.CDS.2463) or (ERR2230076.contigs.RAST.CDS.2463 and unknown gene and ERR2230076.contigs.RAST.CDS.2463 and ERR2230076.contigs.RAST.CDS.2463 and ERR2230076.contigs.RAST.CDS.2466).
- L-glutamate [extracellular] + proton [extracellular] <=> L-glutamate [cytoplasm] + proton [cytoplasm]. L-glutamate transport via proton symport, reversible, encoded by ERR2230076.contigs.RAST.CDS.1913.
- ATP [cytoplasm] + Glycyl-L-asparagine [extracellular] + Water [cytoplasm] => ADP [cytoplasm] + Glycyl-L-asparagine [cytoplasm] + proton [cytoplasm] + hydrogenphosphate [cytoplasm]. Glycyl-L-asparagine transport via ABC system, encoded by ERR2230076.contigs.RAST.CDS.2126 or ERR2230076.contigs.RAST.CDS.2144 or ERR2230076.contigs.RAST.CDS.2481 or ERR2230076.contigs.RAST.CDS.2149 or ERR2230076.contigs.RAST.CDS.1362 or ERR2230076.contigs.RAST.CDS.1227 or ERR2230076.contigs.RAST.CDS.2479 or ERR2230076.contigs.RAST.CDS.527 or ERR2230076.contigs.RAST.CDS.2151 or ERR2230076.contigs.RAST.CDS.2128 or ERR2230076.contigs.RAST.CDS.1364 or ERR2230076.contigs.RAST.CDS.2142 or ERR2230076.contigs.RAST.CDS.1385 or ERR2230076.contigs.RAST.CDS.2127 or ERR2230076.contigs.RAST.CDS.520 or ERR2230076.contigs.RAST.CDS.2480 or ERR2230076.contigs.RAST.CDS.2145 or ERR2230076.contigs.RAST.CDS.1384 or ERR2230076.contigs.RAST.CDS.1363 or ERR2230076.contigs.RAST.CDS.2150 or ERR2230076.contigs.RAST.CDS.2125 or ERR2230076.contigs.RAST.CDS.2482 or ERR2230076.contigs.RAST.CDS.2153 or ERR2230076.contigs.RAST.CDS.519 or ERR2230076.contigs.RAST.CDS.522 or ERR2230076.contigs.RAST.CDS.1360 or ERR2230076.contigs.RAST.CDS.781 or ERR2230076.contigs.RAST.CDS.2146.
- ATP [cytoplasm] + Glycyl-L-aspartate [extracellular] + Water [cytoplasm] => ADP [cytoplasm] + Glycyl-L-aspartate [cytoplasm] + proton [cytoplasm] + hydrogenphosphate [cytoplasm]. Glycyl-L-aspartate transport via ABC system, encoded by ERR2230076.contigs.RAST.CDS.1227 or ERR2230076.contigs.RAST.CDS.1362 or ERR2230076.contigs.RAST.CDS.2149 or ERR2230076.contigs.RAST.CDS.2126 or ERR2230076.contigs.RAST.CDS.2144 or ERR2230076.contigs.RAST.CDS.2481 or ERR2230076.contigs.RAST.CDS.527 or ERR2230076.contigs.RAST.CDS.2151 or ERR2230076.contigs.RAST.CDS.2479 or ERR2230076.contigs.RAST.CDS.1385 or ERR2230076.contigs.RAST.CDS.2142 or ERR2230076.contigs.RAST.CDS.1364 or ERR2230076.contigs.RAST.CDS.2128 or ERR2230076.contigs.RAST.CDS.2150 or ERR2230076.contigs.RAST.CDS.1363 or ERR2230076.contigs.RAST.CDS.2145 or ERR2230076.contigs.RAST.CDS.2480 or ERR2230076.contigs.RAST.CDS.1384 or ERR2230076.contigs.RAST.CDS.520 or ERR2230076.contigs.RAST.CDS.2127 or ERR2230076.contigs.RAST.CDS.1360 or ERR2230076.contigs.RAST.CDS.781 or ERR2230076.contigs.RAST.CDS.2146 or ERR2230076.contigs.RAST.CDS.2125 or ERR2230076.contigs.RAST.CDS.2153 or ERR2230076.contigs.RAST.CDS.2482 or ERR2230076.contigs.RAST.CDS.519 or ERR2230076.contigs.RAST.CDS.522.
- ATP [cytoplasm] + Glycerol 3-phosphate [extracellular] + Water [cytoplasm] => ADP [cytoplasm] + Glycerol 3-phosphate [cytoplasm] + proton [cytoplasm] + hydrogenphosphate [cytoplasm]. sn-Glycerol 3-phosphate transport via ABC system (EC 3.6.3.20), encoded by ERR2230076.contigs.RAST.CDS.1543 or ERR2230076.contigs.RAST.CDS.3365 or ERR2230076.contigs.RAST.CDS.1822 or ERR2230076.contigs.RAST.CDS.1043 or ERR2230076.contigs.RAST.CDS.3197.
- ATP [cytoplasm] + Gly-Cys [extracellular] + Water [cytoplasm] => ADP [cytoplasm] + Gly-Cys [cytoplasm] + proton [cytoplasm] + hydrogenphosphate [cytoplasm]. Gly-Cys ABC transporter, encoded by ERR2230076.contigs.RAST.CDS.1227 or ERR2230076.contigs.RAST.CDS.1362 or ERR2230076.contigs.RAST.CDS.2149 or ERR2230076.contigs.RAST.CDS.2126 or ERR2230076.contigs.RAST.CDS.2481 or ERR2230076.contigs.RAST.CDS.2144 or ERR2230076.contigs.RAST.CDS.2128 or ERR2230076.contigs.RAST.CDS.2142 or ERR2230076.contigs.RAST.CDS.1364 or ERR2230076.contigs.RAST.CDS.1385 or ERR2230076.contigs.RAST.CDS.2479 or ERR2230076.contigs.RAST.CDS.527 or ERR2230076.contigs.RAST.CDS.2151 or ERR2230076.contigs.RAST.CDS.2150 or ERR2230076.contigs.RAST.CDS.2145 or ERR2230076.contigs.RAST.CDS.2480 or ERR2230076.contigs.RAST.CDS.1384 or ERR2230076.contigs.RAST.CDS.1363 or ERR2230076.contigs.RAST.CDS.520 or ERR2230076.contigs.RAST.CDS.2127 or ERR2230076.contigs.RAST.CDS.781 or ERR2230076.contigs.RAST.CDS.1360 or ERR2230076.contigs.RAST.CDS.2146 or ERR2230076.contigs.RAST.CDS.2125 or ERR2230076.contigs.RAST.CDS.519 or ERR2230076.contigs.RAST.CDS.522 or ERR2230076.contigs.RAST.CDS.2482 or ERR2230076.contigs.RAST.CDS.2153.
- ATP [cytoplasm] + Glycyl-L-glutamine [extracellular] + Water [cytoplasm] => ADP [cytoplasm] + Glycyl-L-glutamine [cytoplasm] + proton [cytoplasm] + hydrogenphosphate [cytoplasm]. Glycyl-L-glutamine transport via ABC system, encoded by ERR2230076.contigs.RAST.CDS.2126 or ERR2230076.contigs.RAST.CDS.2144 or ERR2230076.contigs.RAST.CDS.2481 or ERR2230076.contigs.RAST.CDS.2149 or ERR2230076.contigs.RAST.CDS.1362 or ERR2230076.contigs.RAST.CDS.1227 or ERR2230076.contigs.RAST.CDS.527 or ERR2230076.contigs.RAST.CDS.2151 or ERR2230076.contigs.RAST.CDS.2479 or ERR2230076.contigs.RAST.CDS.1385 or ERR2230076.contigs.RAST.CDS.1364 or ERR2230076.contigs.RAST.CDS.2142 or ERR2230076.contigs.RAST.CDS.2128 or ERR2230076.contigs.RAST.CDS.520 or ERR2230076.contigs.RAST.CDS.2127 or ERR2230076.contigs.RAST.CDS.2150 or ERR2230076.contigs.RAST.CDS.1363 or ERR2230076.contigs.RAST.CDS.2480 or ERR2230076.contigs.RAST.CDS.2145 or ERR2230076.contigs.RAST.CDS.1384 or ERR2230076.contigs.RAST.CDS.781 or ERR2230076.contigs.RAST.CDS.1360 or ERR2230076.contigs.RAST.CDS.2146 or ERR2230076.contigs.RAST.CDS.2125 or ERR2230076.contigs.RAST.CDS.522 or ERR2230076.contigs.RAST.CDS.519 or ERR2230076.contigs.RAST.CDS.2482 or ERR2230076.contigs.RAST.CDS.2153.

Subsystem: Transport, extracellular